Cardiolipin Biosynthesis CL(10:0/14:1(11Z)/18:1(11Z)/24:1(9Z)) (SMP0003603, PW004401)

Organism: Saccharomyces cerevisiae
Category: Metabolite Pathway / Metabolic

Description:
The biosynthesis of cardiolipin (CL) begins in the endoplasmic reticulum. Glycerone phosphate interacts with an NADPH resulting in the release of NADP and glycerol 3-phosphate. Glycerol 3-phosphate reacts with glycerol-3-phosphate O-acyltransferase resulting in the release of 1-acyl-sn-glycerol 3-phosphate (lysophosphatidic acid or LysoPA). The resulting compound reacts with an acyl-CoA via lysophosphatidate acyltransferase, resulting in the release of a phosphatidic acid (PA or 1,2-diacyl-sn-glycerol 3-phosphate). Phosphatidic acid is transported to the mitochondrial outer membrane. Once in, it gets transported into the mitochondrial inner membrane. The phosphatidic acid reacts with cytidine triphosphate through a phosphatidate cytidyltransferase resulting in the release of a CDP-diacylglycerol (CDP-DG). The resulting compound reacts with a glycerol 3-phosphate through a CDP-diacylglycerol-glycerol-3-phosphate 3-phosphatidyltransferase resulting in the release of cytidine monophosphate and phosphatidylglycerophosphate (PGP). PGP reacts with phosphatidylglycerophosphatase GEP4 resulting in the release of phosphatidylglycerol (PG). PG reacts with a CDP-DG through a cardiolipin synthase resulting in the release of CL and cytidine monophosphate. Cardiolipin remodelling begins with the removal of an acyl chain to form 1-monolysocardiolipin (1-MLCL) via the lipase Cld1p. This is followed by the enzyme Taz1p transferring an acyl chain from a phospholipid (e.g. phosphatidylcholine) to reform cardiolipin.

Reactions:
1. Hydrogen Ion + Glycerone phosphate + NADPH => NADP + Glycerol 3-phosphate
2. (2E)-Hexadecenoyl-CoA + Glycerol 3-phosphate => Coenzyme A + 1-palmitoylglycerol 3-phosphate; enzyme: Glycerol-3-phosphate O-acyltransferase (GPT2, SCT1)
3. Palmityl-CoA + 1-palmitoylglycerol 3-phosphate => Coenzyme A + PA(10:0/14:1(11Z)); enzyme: oleoyl-CoA: lysophosphatidate acyltransferase (LOA1, ALE1, TGL4, SLC1, TGL5)
4. Transport: PA(10:0/14:1(11Z)) [Endoplasmic Reticulum] => PA(10:0/14:1(11Z)) [Mitochondrial Outer Membrane]; transporter: ERMES COMPLEX (MMM1, MDM12, MDM10, MDM34)
5. Transport: PA(10:0/14:1(11Z)) [Mitochondrial Outer Membrane] => PA(10:0/14:1(11Z)) [Inner Membrane]; transporter: Ups1/Mdm35p heterodimer (UPS1, MDM35)
6. Cytidine triphosphate + Hydrogen Ion + PA(10:0/14:1(11Z)) => CDP-DG(10:0/14:1(11Z)) + Pyrophosphate; enzyme: Phosphatidate cytidylyltransferase (CDS1, TAM41); EC 2.7.7.41
7. CDP-DG(10:0/14:1(11Z)) + Glycerol 3-phosphate => Cytidine monophosphate + PGP(16:0/16:0) + Hydrogen Ion; enzyme: CDP-diacylglycerol--glycerol-3-phosphate 3-phosphatidyltransferase (PGS1); EC 2.7.8.5
8. Water + PGP(16:0/16:0) => PG(16:0/16:0) + Phosphate; enzyme: Phosphatidylglycerophosphatase GEP4, mitochondrial (GEP4); EC 3.1.3.27
9. PG(16:0/16:0) + CDP-DG(18:1(11Z)/24:1(9Z)) => Cytidine monophosphate + CL(10:0/14:1(11Z)/18:1(11Z)/24:1(9Z)) + Hydrogen Ion; enzyme: Cardiolipin synthase (CMP-forming) (CRD1); EC 2.7.8.41
10. CL(10:0/14:1(11Z)/18:1(11Z)/24:1(9Z)) => CL(10:0/14:1(11Z)/18:1(11Z)/24:1(9Z)) (the change is not specified)
11. CL(10:0/14:1(11Z)/18:1(11Z)/24:1(9Z)) => 1-MLCL(0:0/16:0/16:0/16:0); enzyme: lipase Cldp1 (CENPK1137D_3078)
12. 1-MLCL(0:0/16:0/16:0/16:0) => 2-MLCL(16:0/16:0/16:0/0:0)
13. 2-MLCL(16:0/16:0/16:0/0:0) => 2-MLCL(16:0/16:0/16:0/0:0) (the change is not specified)
14. 2-MLCL(16:0/16:0/16:0/0:0) => CL(10:0/14:1(11Z)/18:1(11Z)/24:1(9Z)); enzyme: transacylase Taz1p (CENPK1137D_1833)

Proteins:
Glycerol-3-phosphate O-acyltransferase 2 (GPT2, P36148); Glycerol-3-phosphate O-acyltransferase 1 (SCT1, P32784); acyl-CoA:lyso-phospholipid acyltransferase (ALE1, Q08548); Probable 1-acyl-sn-glycerol-3-phosphate acyltransferase (SLC1, P33333); Lipase 4 (TGL4, P36165); Lysophosphatidic acid:oleoyl-CoA acyltransferase 1 (LOA1, Q06508); Lipase 5 (TGL5, Q12043); CDP-diacylglycerol--glycerol-3-phosphate 3-phosphatidyltransferase (PGS1, P25578); Phosphatidate cytidylyltransferase, mitochondrial (TAM41, P53230); Phosphatidylglycerophosphatase GEP4, mitochondrial (GEP4, P38812); Protein UPS1, mitochondrial (UPS1, Q05776); Mitochondrial distribution and morphology protein 34 (MDM34, P53083); Phosphatidate cytidylyltransferase (CDS1, P38221); Mitochondrial distribution and morphology protein 35 (MDM35, O60200); Maintenance of mitochondrial morphology protein 1 (MMM1, P41800); Mitochondrial distribution and morphology protein 10 (MDM10, P18409); Mitochondrial distribution and morphology protein 12 (MDM12, Q92328); Cardiolipin synthase (CMP-forming) (CRD1, Q07560); lipase Cldp1 (CENPK1137D_3078, N1P9W4); transacylase Taz1p (CENPK1137D_1833, N1NWI7)

Metabolites:
(2E)-Hexadecenoyl-CoA; 1-MLCL(0:0/16:0/16:0/16:0); 1-palmitoylglycerol 3-phosphate; 2-MLCL(16:0/16:0/16:0/0:0); CDP-DG(10:0/14:1(11Z)); CDP-DG(18:1(11Z)/24:1(9Z)); CL(10:0/14:1(11Z)/18:1(11Z)/24:1(9Z)); Coenzyme A; Cytidine monophosphate; Cytidine triphosphate; Glycerol 3-phosphate; Glycerone phosphate; Hydrogen Ion; NADP; NADPH; PA(10:0/14:1(11Z)); PG(16:0/16:0); PGP(16:0/16:0); Palmityl-CoA; Phosphate; Pyrophosphate; Water

References:
PMID 8196651, PMID 7961476, PMID 15210723, PMID 7476212, PMID 8789261, PMID 9169874, PMID 11544256, PMID 8196765, PMID 24374639, PMID 7608137, PMID 1332308, PMID 8972579, PMID 8203164